iEcan (maureencarey/paradigm): Nucleotide Salvage Pathway
Organism: an organism or community that the file does not name
37 reactions and 4 genes.
The model file names no subsystems; reactions are grouped by the subsystem or pathway that their identifiers have in BiGG, VMH, KEGG or MetaCyc, so a group may be only a fragment of its pathway.

1. Adenosine kinase (ADNK1), EC 2.7.1.74, 2.7.1.20
   Adenosine + ATP => ADP + AMP + H+  (cytoplasm)
   Rhea 20826, 20825; KEGG R00185; MetaNetX MNXR95456

2. ATP:cytidine 5'-phosphotransferase (CYTDK1), EC 2.7.1.48, 2.7.1.213
   ATP + Cytidine => ADP + CMP + H+  (cytoplasm)
   Rhea 24676, 24677; KEGG R00513; MetaNetX MNXR97041

3. Deoxyadenylate kinase (DADK), EC 2.7.4.13, 2.7.4.11, 2.7.4.3
   ATP + DAMP => ADP + DADP  (cytoplasm)
   Rhea 23101, 23102; KEGG R01547; MetaNetX MNXR96117

4. Nucleoside-diphosphate kinase (ATP:dADP) (NDPK8), EC 2.7.4.6
   ATP + DADP => ADP + DATP  (cytoplasm)
   Rhea 27674, 27677; KEGG R01137; MetaNetX MNXR101940

5. Nucleoside-diphosphate kinase (ATP:dTDP) (NDPK4), EC 2.7.4.6
   ATP + DTDP => ADP + DTTP  (cytoplasm)
   Rhea 27685, 27683; KEGG R02093; MetaNetX MNXR101937

6. Uridine kinase  ATPUridine (URIK1), EC 2.7.1.48, 2.7.1.213
   ATP + Uridine => ADP + H+ + UMP  (cytoplasm)
   Rhea 16828, 16827; KEGG R00964; MetaNetX MNXR105162

7. UMP kinase (UMPK), EC 2.7.4.4, 2.7.4.22, 2.7.4.14
   ATP + UMP => ADP + UDP  (cytoplasm)
   Rhea 24403, 24402; KEGG R00158; MetaNetX MNXR105118

8. Adentylate kinase (GTP) (ADK3), EC 2.7.4.10, 2.7.4.4
   AMP + GTP => ADP + GDP  (cytoplasm)
   Rhea 29866, 29863; MetaNetX MNXR95452

9. Ap4A synthetase (AP4AS), EC 2.7.7
   2 ATP + H+ => P1,P4-Bis(5'-adenosyl) tetraphosphate + Diphosphate  (cytoplasm)
   Rhea 34936, 34937; MetaNetX MNXR95858

10. Cytosine deaminase (CSND), EC 3.5.4.1
   Cytosine + H2O + H+ => Ammonium + Uracil  (cytoplasm)
   Rhea 20606, 20605; KEGG R00974; MetaNetX MNXR96927

11. Deoxyguanylate kinase (dGMP:ATP) (DGK1), EC 2.7.4.13, 2.7.4.8, 2.7.4.12
   ATP + DGMP => ADP + DGDP  (cytoplasm)
   Rhea 12697, 12700; KEGG R02090; MetaNetX MNXR97320

12. Nucleoside-diphosphate kinase (ATP:dGDP) (NDPK5), EC 2.7.4.6
   ATP + DGDP => ADP + DGTP  (cytoplasm)
   Rhea 27691, 27692; KEGG R01857; MetaNetX MNXR96118

13. Nucleoside triphosphate tripolyhydrolase (NTPTP1), EC 3.1.5.1
   DGTP + H2O => Deoxyguanosine + Inorganic triphosphate  (cytoplasm)
   Rhea 15194, 15193; KEGG R01856; MetaNetX MNXR102057

14. Purine-nucleoside phosphorylase (Deoxyguanosine) (PUNP4), EC 2.4.2.4, 2.4.2.1
   Deoxyguanosine + Phosphate <=> 2-Deoxy-D-ribose 1-phosphate + Guanine  (cytoplasm)
   Rhea 27738, 27741; KEGG R01969; MetaNetX MNXR103346

15. Nucleoside-diphosphate kinase (ATP:GDP) (NDPK1), EC 2.7.4.6
   ATP + GDP => ADP + GTP  (cytoplasm)
   Rhea 27688, 27687; KEGG R00330; MetaNetX MNXR96119

16. Nucleoside-diphosphate kinase (ATP:UDP) (NDPK2), EC 2.7.4.6
   ATP + UDP => ADP + UTP  (cytoplasm)
   Rhea 25098, 25099; KEGG R00156; MetaNetX MNXR101935

17. Ribonucleoside-diphosphate reductase (GDP) (RNDR2), EC 1.17.4.1
   GDP + Reduced thioredoxin => DGDP + H2O + Oxidized thioredoxin  (cytoplasm)
   KEGG R02019; MetaNetX MNXR104062

18. Adenylate kinase (ADK1), EC 2.7.4.3
   AMP + ATP => 2 ADP  (cytoplasm)
   Rhea 12974, 12976; KEGG R00127; MetaNetX MNXR95450

19. Adentylate kinase (ITP) (ADK4)
   AMP + ITP => ADP + IDP  (cytoplasm)
   Rhea 29869, 29870; MetaNetX MNXR95453

20. Cytidine kinase (GTP) (CYTDK2), EC 2.7.1.48, 2.7.1.213
   Cytidine + GTP => CMP + GDP + H+  (cytoplasm)
   Rhea 28162, 28164; KEGG R00517; MetaNetX MNXR97042

21. Cytidylate kinase (CMP) (CYTK1), EC 2.7.4.25, 2.7.4.14
   ATP + CMP => ADP + CDP  (cytoplasm)
   Rhea 11603, 11602; KEGG R00512; MetaNetX MNXR97047

22. Nucleoside-diphosphate kinase (ATP:CDP) (NDPK3), EC 2.7.4.6
   ATP + CDP => ADP + CTP  (cytoplasm)
   Rhea 25239, 25237; KEGG R00570; MetaNetX MNXR101936

23. Ribonucleoside-diphosphate reductase (CDP) (RNDR3), EC 1.17.4.1
   CDP + Reduced thioredoxin => DCDP + H2O + Oxidized thioredoxin  (cytoplasm)
   KEGG R02024; MetaNetX MNXR104064

24. Nucleoside-diphosphate kinase (ATP:dCDP) (NDPK7), EC 2.7.4.6
   ATP + DCDP => ADP + DCTP  (cytoplasm)
   Rhea 27681, 27680; KEGG R02326; MetaNetX MNXR101939

25. Nucleoside triphosphate pyrophosphorylase (dctp) (NTPP3), EC 3.6.1.65, 3.6.1.9, 3.6.1.12
   DCTP + H2O => DCMP + H+ + Diphosphate  (cytoplasm)
   Rhea 22636, 22637; KEGG R01668; MetaNetX MNXR97203

26. Cytidylate kinase (dCMP) (CYTK2), EC 2.7.4.13, 2.7.4.25, 2.7.4.14
   ATP + DCMP => ADP + DCDP  (cytoplasm)
   Rhea 25094, 25096; KEGG R01665; MetaNetX MNXR97053

27. Ribonucleoside-diphosphate reductase (ADP) (RNDR1), EC 1.17.4.1
   ADP + Reduced thioredoxin => DADP + H2O + Oxidized thioredoxin  (cytoplasm)
   KEGG R02017; MetaNetX MNXR104060

28. Ribonucleoside-diphosphate reductase (UDP) (RNDR4), EC 1.17.4.1
   Reduced thioredoxin + UDP => DUDP + H2O + Oxidized thioredoxin  (cytoplasm)
   KEGG R02018; MetaNetX MNXR104066

29. Nucleoside-diphosphate kinase (ATP:dUDP) (NDPK6), EC 2.7.4.6
   ATP + DUDP => ADP + DUTP  (cytoplasm)
   Rhea 28584, 28583; KEGG R02331; MetaNetX MNXR101938

30. DUTP diphosphatase (DUTPDP), EC 3.6.1.-, 3.6.1.9, 3.6.1.23
   DUTP + H2O => DUMP + H+ + Diphosphate  (cytoplasm)
   Rhea 10251, 10249; KEGG R02100; MetaNetX MNXR97822

31. Uridylate kinase (dUMP) (URIDK2r), EC 2.7.4.13, 2.7.4.9, 2.7.4.4
   ATP + DUMP => ADP + DUDP  (cytoplasm)
   Rhea 30657, 30656; KEGG R02098; MetaNetX MNXR105160

32. Thymidylate synthase (TMDS), EC 2.1.1.45
   DUMP + 5,10-Methylenetetrahydrofolate => 7,8-Dihydrofolate + DTMP  (cytoplasm)
   Rhea 12107, 12106; KEGG R02101; MetaNetX MNXR104889

33. Uridine kinase (GTP:Uridine) (URIK2), EC 2.7.1.48
   GTP + Uridine => GDP + H+ + UMP  (cytoplasm)
   Rhea 27651, 27652; KEGG R00968; MetaNetX MNXR105163

34. Guanylate cyclase (GUACYC), EC 4.6.1.1, 4.6.1.2
   GTP => 3',5'-Cyclic GMP + Diphosphate  (cytoplasm)
   Genes: ECANGB1_2086 or ECANGB1_137 or ECANGB1_301 or ECANGB1_1433
   Rhea 13668, 13667; KEGG R00434; MetaNetX MNXR100463

35. ADPribose diphosphatase (ADPRDP), EC 3.6.1.13
   ADPribose + H2O => AMP + 2 H+ + Alpha-D-Ribose 5-phosphate  (cytoplasm)
   MetaNetX MNXR95480

36. Nucleoside diphosphatase  GDP (NDP3), EC 3.6.1.6, 3.6.1.5, 3.6.1.42
   GDP + H2O => GMP + H+ + Phosphate  (cytoplasm)
   Rhea 22158, 22157; KEGG R00328; MetaNetX MNXR101928

37. Guanylate kinase (GMP:ATP) (GK1), EC 2.7.4.8
   ATP + GMP => ADP + GDP  (cytoplasm)
   Rhea 20782, 20783; KEGG R00332; MetaNetX MNXR100144

Genes: ECANGB1_2086, ECANGB1_137, ECANGB1_301, ECANGB1_1433